A KEGG organism pathway
Organism: Shewanella putrefaciens 200 (Prokaryotes > Bacteria > other Gammaproteobacteria > Shewanella) (part 1 of 2)
Derived from the reference map by orthology, which does not show that the pathway is active here.

Reaction sequence 1
1) L-Glutamate => L-Glutamyl-tRNA(Glu). tRNA(Glu) + L-Glutamate + ATP <=> L-Glutamyl-tRNA(Glu) + Diphosphate + AMP (R05578, EC 6.1.1.17). Catalysed by glutamyl-tRNA synthetase: Sput200_2528.
2) L-Glutamyl-tRNA(Glu) => (S)-4-Amino-5-oxopentanoate. L-Glutamyl-tRNA(Glu) + NADPH + H+ <=> (S)-4-Amino-5-oxopentanoate + tRNA(Glu) + NADP+ (R04109, EC 1.2.1.70). Catalysed by glutamyl-tRNA reductase: Sput200_0791.
3) (S)-4-Amino-5-oxopentanoate => 5-Aminolevulinate. 5-Aminolevulinate <=> (S)-4-Amino-5-oxopentanoate (R02272, EC 5.4.3.8). Catalysed by glutamate-1-semialdehyde 2,1-aminomutase: Sput200_1124.
4) 5-Aminolevulinate => Porphobilinogen. 2 5-Aminolevulinate <=> Porphobilinogen + 2 H2O (R00036, EC 4.2.1.24). Catalysed by porphobilinogen synthase: Sput200_0421, Sput200_1790.
5) Porphobilinogen => Hydroxymethylbilane. 4 Porphobilinogen + H2O <=> Hydroxymethylbilane + 4 Ammonia (R00084, EC 2.5.1.61). Catalysed by hydroxymethylbilane synthase: Sput200_3600.
6) Hydroxymethylbilane => Uroporphyrinogen III. Hydroxymethylbilane <=> Uroporphyrinogen III + H2O (R03165, EC 4.2.1.75). Catalysed by uroporphyrinogen-III synthase: Sput200_3601.
7) Uroporphyrinogen III => Coproporphyrinogen III. Uroporphyrinogen III <=> Coproporphyrinogen III + 4 CO2 (R03197, EC 4.1.1.37). Catalysed by uroporphyrinogen decarboxylase: Sput200_3544.
8) Coproporphyrinogen III => Protoporphyrinogen IX. Coproporphyrinogen III + Oxygen <=> Protoporphyrinogen IX + 2 CO2 + 2 H2O (R03220, EC 1.3.3.3). Catalysed by coproporphyrinogen III oxidase: Sput200_0030. Alternatively: Coproporphyrinogen III + 2 S-Adenosyl-L-methionine <=> Protoporphyrinogen IX + 2 CO2 + 2 L-Methionine + 2 5'-Deoxyadenosine (R06895, EC 1.3.98.3). Catalysed by oxygen-independent coproporphyrinogen III oxidase: Sput200_0039.
9) Protoporphyrinogen IX => Protoporphyrin. Protoporphyrinogen IX + 3 Quinone <=> Protoporphyrin + 3 Hydroquinone (R09489, EC 1.3.5.3). Catalysed by menaquinone-dependent protoporphyrinogen oxidase: Sput200_0017, Sput200_0019, Sput200_3147.
10) Protoporphyrin => Heme. Protoporphyrin + Fe2+ <=> Heme + 2 H+ (R00310, EC 4.98.1.1). Catalysed by protoporphyrin/coproporphyrin ferrochelatase: Sput200_2322, Sput200_2820.

Reaction sequence 2
1) Cob(II)yrinate a,c diamide => Adenosyl cobyrinate a,c diamide. 2 ATP + 2 Cob(II)yrinate a,c diamide + [Reduced NADPH---hemoprotein reductase] <=> 2 Triphosphate + 2 Adenosyl cobyrinate a,c diamide + [Oxidized NADPH---hemoprotein reductase] (R12184, EC 2.5.1.17). Catalysed by cob(I)alamin adenosyltransferase: Sput200_3062.
2) Adenosyl cobyrinate a,c diamide => Adenosyl cobyrinate hexaamide. Adenosyl cobyrinate a,c diamide + 4 L-Glutamine + 4 ATP + 4 H2O <=> Adenosyl cobyrinate hexaamide + 4 L-Glutamate + 4 Orthophosphate + 4 ADP (R05225, EC 6.3.5.10). Catalysed by adenosylcobyric acid synthase: Sput200_3063.
3) Adenosyl cobyrinate hexaamide => Adenosyl cobinamide. ATP + Adenosyl cobyrinate hexaamide + (R)-1-Aminopropan-2-ol <=> ADP + Orthophosphate + Adenosyl cobinamide (R07302, EC 6.3.1.10). Catalysed by adenosylcobinamide-phosphate synthase: Sput200_1138.
4) Adenosyl cobinamide => Adenosyl cobinamide phosphate. Adenosyl cobinamide + ATP <=> Adenosyl cobinamide phosphate + ADP (R05221, EC 2.7.1.156). Catalysed by adenosylcobinamide kinase / adenosylcobinamide-phosphate guanylyltransferase: Sput200_3064. Alternatively: Adenosyl cobinamide + GTP <=> Adenosyl cobinamide phosphate + GDP (R06558, EC 2.7.1.156). Catalysed by adenosylcobinamide kinase / adenosylcobinamide-phosphate guanylyltransferase: Sput200_3064.
- Alternative to steps 3-4: Adenosyl cobyrinate hexaamide => Adenosyl cobinamide phosphate. Adenosyl cobyrinate hexaamide + D-1-Aminopropan-2-ol O-phosphate + ATP <=> Adenosyl cobinamide phosphate + ADP + Orthophosphate (R06529, EC 6.3.1.10). Catalysed by adenosylcobinamide-phosphate synthase: Sput200_1138.
5) Adenosyl cobinamide phosphate => Adenosine-GDP-cobinamide. Adenosyl cobinamide phosphate + GTP <=> Adenosine-GDP-cobinamide + Diphosphate (R05222, EC 2.7.7.62). Catalysed by adenosylcobinamide kinase / adenosylcobinamide-phosphate guanylyltransferase: Sput200_3064.
6) New starting compound: Dimethylbenzimidazole => N1-(5-Phospho-alpha-D-ribosyl)-5,6-dimethylbenzimidazole. Nicotinate D-ribonucleotide + Dimethylbenzimidazole <=> Nicotinate + N1-(5-Phospho-alpha-D-ribosyl)-5,6-dimethylbenzimidazole + H+ (R04148, EC 2.4.2.21). Catalysed by nicotinate-nucleotide--dimethylbenzimidazole phosphoribosyltransferase: Sput200_3066.
7) N1-(5-Phospho-alpha-D-ribosyl)-5,6-dimethylbenzimidazole => alpha-Ribazole. N1-(5-Phospho-alpha-D-ribosyl)-5,6-dimethylbenzimidazole + H2O <=> alpha-Ribazole + Orthophosphate (R04594, EC 3.1.3.73). Catalysed by alpha-ribazole phosphatase: Sput200_3069.
8) Adenosine-GDP-cobinamide + alpha-Ribazole => Cobamide coenzyme. Cobamide coenzyme + GMP <=> Adenosine-GDP-cobinamide + alpha-Ribazole (R05223, EC 2.7.8.26). Catalysed by adenosylcobinamide-GDP ribazoletransferase: Sput200_3065.

Reaction sequence 3
1) GTP => 2,5-Diamino-6-(5-phospho-D-ribosylamino)pyrimidin-4(3H)-one. GTP + 4 H2O <=> Formate + 2,5-Diamino-6-(5-phospho-D-ribosylamino)pyrimidin-4(3H)-one + 2 Orthophosphate (R00425, EC 3.5.4.25). Catalysed by GTP cyclohydrolase II: Sput200_1560; 3,4-dihydroxy 2-butanone 4-phosphate synthase / GTP cyclohydrolase II: Sput200_2914.
2) 2,5-Diamino-6-(5-phospho-D-ribosylamino)pyrimidin-4(3H)-one => 5-Amino-6-(5'-phosphoribosylamino)uracil. 2,5-Diamino-6-(5-phospho-D-ribosylamino)pyrimidin-4(3H)-one + H2O <=> 5-Amino-6-(5'-phosphoribosylamino)uracil + Ammonia (R03459, EC 3.5.4.26). Catalysed by diaminohydroxyphosphoribosylaminopyrimidine deaminase / 5-amino-6-(5-phosphoribosylamino)uracil reductase: Sput200_2916.
3) 5-Amino-6-(5'-phosphoribosylamino)uracil => 5-Amino-6-(5'-phospho-D-ribitylamino)uracil. 5-Amino-6-(5'-phospho-D-ribitylamino)uracil + NADP+ <=> 5-Amino-6-(5'-phosphoribosylamino)uracil + NADPH + H+ (R03458, EC 1.1.1.193). Catalysed by diaminohydroxyphosphoribosylaminopyrimidine deaminase / 5-amino-6-(5-phosphoribosylamino)uracil reductase: Sput200_2916.
4) 5-Amino-6-(5'-phospho-D-ribitylamino)uracil => 5-Amino-6-(1-D-ribitylamino)uracil. 5-Amino-6-(5'-phospho-D-ribitylamino)uracil + H2O <=> 5-Amino-6-(1-D-ribitylamino)uracil + Orthophosphate (R07280, EC 3.1.3.104). Catalysed by FMN hydrolase / 5-amino-6-(5-phospho-D-ribitylamino)uracil phosphatase: Sput200_3593.
5) New starting compound: D-Ribulose 5-phosphate => L-3,4-Dihydroxybutan-2-one 4-phosphate. D-Ribulose 5-phosphate <=> L-3,4-Dihydroxybutan-2-one 4-phosphate + Formate (R07281, EC 4.1.99.12). Catalysed by 3,4-dihydroxy 2-butanone 4-phosphate synthase: Sput200_4117; 3,4-dihydroxy 2-butanone 4-phosphate synthase / GTP cyclohydrolase II: Sput200_2914.
6) 5-Amino-6-(1-D-ribitylamino)uracil + L-3,4-Dihydroxybutan-2-one 4-phosphate => 6,7-Dimethyl-8-(D-ribityl)lumazine. 5-Amino-6-(1-D-ribitylamino)uracil + L-3,4-Dihydroxybutan-2-one 4-phosphate <=> 6,7-Dimethyl-8-(D-ribityl)lumazine + 2 H2O + Orthophosphate (R04457, EC 2.5.1.78). Catalysed by 6,7-dimethyl-8-ribityllumazine synthase: Sput200_2913.
7) 6,7-Dimethyl-8-(D-ribityl)lumazine => Riboflavin. 2 6,7-Dimethyl-8-(D-ribityl)lumazine <=> Riboflavin + 5-Amino-6-(1-D-ribitylamino)uracil (R00066, EC 2.5.1.9). Catalysed by riboflavin synthase: Sput200_1989, Sput200_2915.
8) Riboflavin => FMN. ATP + Riboflavin <=> ADP + FMN (R00549, EC 2.7.1.26). Catalysed by riboflavin kinase / FMN adenylyltransferase: Sput200_1058.
9) FMN => FAD. ATP + FMN <=> Diphosphate + FAD (R00161, EC 2.7.7.2). Catalysed by riboflavin kinase / FMN adenylyltransferase: Sput200_1058.

Reaction sequence 4
1) Chorismate <=> Isochorismate (R01717, EC 5.4.4.2). Catalysed by menaquinone-specific isochorismate synthase: Sput200_0082.
2) Isochorismate => 2-Succinyl-5-enolpyruvyl-6-hydroxy-3-cyclohexene-1-carboxylate. Isochorismate + 2-Oxoglutarate <=> 2-Succinyl-5-enolpyruvyl-6-hydroxy-3-cyclohexene-1-carboxylate + CO2 (R08165, EC 2.2.1.9). Catalysed by 2-succinyl-5-enolpyruvyl-6-hydroxy-3-cyclohexene-1-carboxylate synthase: Sput200_4069.
3) 2-Succinyl-5-enolpyruvyl-6-hydroxy-3-cyclohexene-1-carboxylate => (1R,6R)-6-Hydroxy-2-succinylcyclohexa-2,4-diene-1-carboxylate. 2-Succinyl-5-enolpyruvyl-6-hydroxy-3-cyclohexene-1-carboxylate <=> (1R,6R)-6-Hydroxy-2-succinylcyclohexa-2,4-diene-1-carboxylate + Pyruvate (R08166, EC 4.2.99.20). Catalysed by 2-succinyl-6-hydroxy-2,4-cyclohexadiene-1-carboxylate synthase: Sput200_4070.
4) (1R,6R)-6-Hydroxy-2-succinylcyclohexa-2,4-diene-1-carboxylate => 2-Succinylbenzoate. 2-Succinylbenzoate + H2O <=> (1R,6R)-6-Hydroxy-2-succinylcyclohexa-2,4-diene-1-carboxylate (R04031, EC 4.2.1.113). Catalysed by o-succinylbenzoate synthase: Sput200_4071.
5) 2-Succinylbenzoate => 2-Succinylbenzoyl-CoA. ATP + 2-Succinylbenzoate + CoA <=> AMP + Diphosphate + 2-Succinylbenzoyl-CoA (R04030, EC 6.2.1.26). Catalysed by o-succinylbenzoate---CoA ligase: Sput200_4072.
6) 2-Succinylbenzoyl-CoA => 1,4-Dihydroxy-2-naphthoyl-CoA. 2-Succinylbenzoyl-CoA <=> 1,4-Dihydroxy-2-naphthoyl-CoA + H2O (R07263, EC 4.1.3.36). Catalysed by naphthoate synthase: Sput200_4261.
7) 1,4-Dihydroxy-2-naphthoyl-CoA => 1,4-Dihydroxy-2-naphthoate. 1,4-Dihydroxy-2-naphthoyl-CoA + H2O <=> 1,4-Dihydroxy-2-naphthoate + CoA (R07262, EC 3.1.2.28). Catalysed by 1,4-dihydroxy-2-naphthoyl-CoA hydrolase: Sput200_3114.
8) 1,4-Dihydroxy-2-naphthoate + all-trans-Polyprenyl diphosphate => Demethylmenaquinol. all-trans-Polyprenyl diphosphate + 1,4-Dihydroxy-2-naphthoate <=> Demethylmenaquinol + Diphosphate + CO2 (R10757, EC 2.5.1.74). Catalysed by 1,4-dihydroxy-2-naphthoate polyprenyltransferase: Sput200_1752.
9) Demethylmenaquinol => Menaquinol. Demethylmenaquinol + S-Adenosyl-L-methionine <=> Menaquinol + S-Adenosyl-L-homocysteine (R09736, EC 2.1.1.163). Catalysed by demethylmenaquinone methyltransferase / 2-methoxy-6-polyprenyl-1,4-benzoquinol methylase: Sput200_0430.

Reaction sequence 5
1) Chorismate <=> 4-Hydroxybenzoate. 4-Hydroxybenzoate + Pyruvate <=> Chorismate (R01302, EC 4.1.3.40). Catalysed by chorismate lyase: Sput200_4125.
2) 4-Hydroxybenzoate + all-trans-Polyprenyl diphosphate => 4-Hydroxy-3-polyprenylbenzoate. all-trans-Polyprenyl diphosphate + 4-Hydroxybenzoate <=> 4-Hydroxy-3-polyprenylbenzoate + Diphosphate (R05000, EC 2.5.1.39). Catalysed by 4-hydroxybenzoate polyprenyltransferase: Sput200_3501.
3) 4-Hydroxy-3-polyprenylbenzoate => 2-Polyprenylphenol. 2-Polyprenylphenol + CO2 <=> 4-Hydroxy-3-polyprenylbenzoate (R04985, EC 4.1.1.98). Catalysed by 4-hydroxy-3-polyprenylbenzoate decarboxylase: Sput200_3478; flavin prenyltransferase: Sput200_0819.
4) 2-Polyprenylphenol => 2-Polyprenyl-6-hydroxyphenol. 2-Polyprenylphenol + NADPH + H+ + Oxygen <=> 2-Polyprenyl-6-hydroxyphenol + NADP+ + H2O (R08768, EC 1.14.13.240). Catalysed by 2-polyprenylphenol 6-hydroxylase: Sput200_3346.
5) 2-Polyprenyl-6-hydroxyphenol => 2-Polyprenyl-6-methoxyphenol. 2-Polyprenyl-6-hydroxyphenol + S-Adenosyl-L-methionine <=> 2-Polyprenyl-6-methoxyphenol + S-Adenosyl-L-homocysteine (R08769, EC 2.1.1.222). Catalysed by 2-polyprenyl-6-hydroxyphenyl methylase / 3-demethylubiquinone-9 3-methyltransferase: Sput200_1939.
6) 2-Polyprenyl-6-methoxyphenol => 2-Methoxy-6-all-trans-polyprenyl-1,4-benzoquinol. 2-Polyprenyl-6-methoxyphenol + Oxygen <=> 2-Methoxy-6-all-trans-polyprenyl-1,4-benzoquinol + H2O (R12658, EC 1.14.13.-). Catalysed by 2-octaprenyl-6-methoxyphenol hydroxylase: Sput200_3347.
7) 2-Methoxy-6-all-trans-polyprenyl-1,4-benzoquinol => 5-Methoxy-2-methyl-3-(all-trans-polyprenyl)benzene-1,4-diol. S-Adenosyl-L-methionine + 2-Methoxy-6-all-trans-polyprenyl-1,4-benzoquinol <=> S-Adenosyl-L-homocysteine + 5-Methoxy-2-methyl-3-(all-trans-polyprenyl)benzene-1,4-diol (R09737, EC 2.1.1.201). Catalysed by demethylmenaquinone methyltransferase / 2-methoxy-6-polyprenyl-1,4-benzoquinol methylase: Sput200_0430.
8) 5-Methoxy-2-methyl-3-(all-trans-polyprenyl)benzene-1,4-diol => 3-Demethylubiquinol. 5-Methoxy-2-methyl-3-(all-trans-polyprenyl)benzene-1,4-diol + Reduced acceptor + Oxygen <=> 3-Demethylubiquinol + Acceptor + H2O (R12067, EC 1.14.99.60). Catalysed by 3-demethoxyubiquinol 3-hydroxylase: Sput200_2997.
9) 3-Demethylubiquinol => Ubiquinol. S-Adenosyl-L-methionine + 3-Demethylubiquinol <=> S-Adenosyl-L-homocysteine + Ubiquinol (R12657, EC 2.1.1.64). Catalysed by 2-polyprenyl-6-hydroxyphenyl methylase / 3-demethylubiquinone-9 3-methyltransferase: Sput200_1939.

Reaction sequence 6 (genes listed for only part of it)
1) Sulfur-carrier protein => Adenylyl-[sulfur-carrier protein]. Sulfur-carrier protein + ATP <=> Adenylyl-[sulfur-carrier protein] + Diphosphate (R07459, EC 2.7.7.73). Catalysed by sulfur carrier protein ThiS adenylyltransferase: Sput200_2066.
2) Adenylyl-[sulfur-carrier protein] => Thiocarboxy-[sulfur-carrier protein]. [Enzyme]-S-sulfanylcysteine + Adenylyl-[sulfur-carrier protein] + Reduced acceptor <=> AMP + Thiocarboxy-[sulfur-carrier protein] + [Enzyme]-cysteine + Acceptor (R07461, EC 2.8.1.4). Catalysed by tRNA uracil 4-sulfurtransferase: Sput200_1286.
3) New starting compound: L-Tyrosine => Iminoglycine. L-Tyrosine + S-Adenosyl-L-methionine + Reduced acceptor <=> Iminoglycine + 4-Cresol + 5'-Deoxyadenosine + L-Methionine + Acceptor (R10246, EC 4.1.99.19). Catalysed by 2-iminoacetate synthase: Sput200_2063.
4) 1-Deoxy-D-xylulose 5-phosphate + Iminoglycine + Thiocarboxy-[sulfur-carrier protein] => 2-[(2R,5Z)-2-Carboxy-4-methylthiazol-5(2H)-ylidene]ethyl phosphate. 1-Deoxy-D-xylulose 5-phosphate + Iminoglycine + Thiocarboxy-[sulfur-carrier protein] <=> 2-[(2R,5Z)-2-Carboxy-4-methylthiazol-5(2H)-ylidene]ethyl phosphate + Sulfur-carrier protein + 2 H2O (R10247, EC 2.8.1.10). Catalysed by thiazole synthase: Sput200_2064.
5) 2-[(2R,5Z)-2-Carboxy-4-methylthiazol-5(2H)-ylidene]ethyl phosphate => 2-(2-Carboxy-4-methylthiazol-5-yl)ethyl phosphate. Reaction R09977. No gene is listed for this step.
6) New starting compound: Aminoimidazole ribotide => 4-Amino-2-methyl-5-(phosphooxymethyl)pyrimidine. Aminoimidazole ribotide + S-Adenosyl-L-methionine <=> 4-Amino-2-methyl-5-(phosphooxymethyl)pyrimidine + 5'-Deoxyadenosine + L-Methionine + Formate + CO (R03472, EC 4.1.99.17). Catalysed by phosphomethylpyrimidine synthase: Sput200_2068.
7) 4-Amino-2-methyl-5-(phosphooxymethyl)pyrimidine => 4-Amino-5-hydroxymethyl-2-methylpyrimidine diphosphate. ATP + 4-Amino-2-methyl-5-(phosphooxymethyl)pyrimidine <=> ADP + 4-Amino-5-hydroxymethyl-2-methylpyrimidine diphosphate (R04509, EC 2.7.4.7). Catalysed by hydroxymethylpyrimidine kinase / phosphomethylpyrimidine kinase / thiamine-phosphate diphosphorylase: Sput200_2067.
8) 4-Amino-5-hydroxymethyl-2-methylpyrimidine diphosphate + 2-(2-Carboxy-4-methylthiazol-5-yl)ethyl phosphate => Thiamin monophosphate. 4-Amino-5-hydroxymethyl-2-methylpyrimidine diphosphate + 2-(2-Carboxy-4-methylthiazol-5-yl)ethyl phosphate <=> Thiamin monophosphate + Diphosphate + CO2 (R10712, EC 2.5.1.3). Catalysed by hydroxymethylpyrimidine kinase / phosphomethylpyrimidine kinase / thiamine-phosphate diphosphorylase: Sput200_2067.
9) Thiamin monophosphate => Thiamin diphosphate. ATP + Thiamin monophosphate <=> ADP + Thiamin diphosphate (R00617, EC 2.7.4.16). Catalysed by thiamine-monophosphate kinase: Sput200_2911.

Reaction sequence 7
1) Chorismate <=> 4-Hydroxybenzoate. Reaction R01302 (Sput200_4125), as in step 1 of reaction sequence 5.
2) 4-Hydroxybenzoate + all-trans-Polyprenyl diphosphate => 4-Hydroxy-3-polyprenylbenzoate. Reaction R05000 (Sput200_3501), as in step 2 of reaction sequence 5.
3) 4-Hydroxy-3-polyprenylbenzoate => 2-Polyprenylphenol. Reaction R04985 (Sput200_3478, Sput200_0819), as in step 3 of reaction sequence 5.
4) 2-Polyprenylphenol => 2-Polyprenyl-6-hydroxyphenol. 2-Polyprenylphenol + Prephenate + Acceptor <=> 2-Polyprenyl-6-hydroxyphenol + Phenylpyruvate + CO2 + Reduced acceptor (R13439, EC 1.97.1.15). Catalysed by 2-(all-trans-polyprenyl)phenol 6-hydroxylase (prephenate) UbiU: Sput200_2943; 2-(all-trans-polyprenyl)phenol 6-hydroxylase (prephenate) UbiV: Sput200_2944.
5) 2-Polyprenyl-6-hydroxyphenol => 2-Polyprenyl-6-methoxyphenol. Reaction R08769 (Sput200_1939), as in step 5 of reaction sequence 5.
6) 2-Polyprenyl-6-methoxyphenol => 2-Methoxy-6-all-trans-polyprenyl-1,4-benzoquinol. 2-Polyprenyl-6-methoxyphenol + Prephenate + Acceptor <=> 2-Methoxy-6-all-trans-polyprenyl-1,4-benzoquinol + Phenylpyruvate + CO2 + Reduced acceptor (R13440, EC 1.97.1.15). Catalysed by 2-(all-trans-polyprenyl)phenol 6-hydroxylase (prephenate) UbiU: Sput200_2943; 2-(all-trans-polyprenyl)phenol 6-hydroxylase (prephenate) UbiV: Sput200_2944.
7) 2-Methoxy-6-all-trans-polyprenyl-1,4-benzoquinol => 5-Methoxy-2-methyl-3-(all-trans-polyprenyl)benzene-1,4-diol. Reaction R09737 (Sput200_0430), as in step 7 of reaction sequence 5.
8) 5-Methoxy-2-methyl-3-(all-trans-polyprenyl)benzene-1,4-diol => 3-Demethylubiquinol. 5-Methoxy-2-methyl-3-(all-trans-polyprenyl)benzene-1,4-diol + Prephenate + Acceptor <=> 3-Demethylubiquinol + Phenylpyruvate + CO2 + Reduced acceptor (R13441, EC 1.97.1.15). Catalysed by 2-(all-trans-polyprenyl)phenol 6-hydroxylase (prephenate) UbiU: Sput200_2943; 2-(all-trans-polyprenyl)phenol 6-hydroxylase (prephenate) UbiV: Sput200_2944.
9) 3-Demethylubiquinol => Ubiquinol. Reaction R12657 (Sput200_1939), as in step 9 of reaction sequence 5.

Reaction sequence 8 (genes listed for only part of it)
1) GTP => Formamidopyrimidine nucleoside triphosphate. GTP + H2O <=> Formamidopyrimidine nucleoside triphosphate (R00428, EC 3.5.4.16). Catalysed by GTP cyclohydrolase IA: Sput200_0325.
2) Formamidopyrimidine nucleoside triphosphate => 2,5-Diaminopyrimidine nucleoside triphosphate. Formamidopyrimidine nucleoside triphosphate + H2O <=> 2,5-Diaminopyrimidine nucleoside triphosphate + Formate (R05046, EC 3.5.4.16). Catalysed by GTP cyclohydrolase IA: Sput200_0325.
3) 2,5-Diaminopyrimidine nucleoside triphosphate <=> 2,5-Diamino-6-(5'-triphosphoryl-3',4'-trihydroxy-2'-oxopentyl)-amino-4-oxopyrimidine (R05048, EC 3.5.4.16). Catalysed by GTP cyclohydrolase IA: Sput200_0325.
4) 2,5-Diamino-6-(5'-triphosphoryl-3',4'-trihydroxy-2'-oxopentyl)-amino-4-oxopyrimidine => 7,8-Dihydroneopterin 3'-triphosphate. 7,8-Dihydroneopterin 3'-triphosphate + H2O <=> 2,5-Diamino-6-(5'-triphosphoryl-3',4'-trihydroxy-2'-oxopentyl)-amino-4-oxopyrimidine (R04639, EC 3.5.4.16). Catalysed by GTP cyclohydrolase IA: Sput200_0325.
5) 7,8-Dihydroneopterin 3'-triphosphate => Dihydroneopterin phosphate. Reaction R04638. No gene is listed for this step.
6) Dihydroneopterin phosphate => 7,8-Dihydroneopterin. Reaction R04621. No gene is listed for this step.
- Alternative to steps 5-6: 7,8-Dihydroneopterin 3'-triphosphate => 7,8-Dihydroneopterin. 7,8-Dihydroneopterin 3'-triphosphate + 3 H2O <=> 7,8-Dihydroneopterin + 3 Orthophosphate (R04620, EC 3.1.3.1). Catalysed by alkaline phosphatase: Sput200_3297; alkaline phosphatase D: Sput200_3318.
7) 7,8-Dihydroneopterin => 6-(Hydroxymethyl)-7,8-dihydropterin. 7,8-Dihydroneopterin <=> Glycolaldehyde + 6-(Hydroxymethyl)-7,8-dihydropterin (R03504, EC 4.1.2.25). Catalysed by 7,8-dihydroneopterin aldolase/epimerase/oxygenase: Sput200_1115.
8) 6-(Hydroxymethyl)-7,8-dihydropterin => 6-Hydroxymethyl-7,8-dihydropterin diphosphate. ATP + 6-(Hydroxymethyl)-7,8-dihydropterin <=> AMP + 6-Hydroxymethyl-7,8-dihydropterin diphosphate (R03503, EC 2.7.6.3). Catalysed by 2-amino-4-hydroxy-6-hydroxymethyldihydropteridine diphosphokinase: Sput200_1116, Sput200_3241.
9) From the product of step 7: 6-(Hydroxymethyl)-7,8-dihydropterin => Dihydropteroate. 6-(Hydroxymethyl)-7,8-dihydropterin + 4-Aminobenzoate <=> Dihydropteroate + H2O (R03066, EC 2.5.1.15). Catalysed by dihydropteroate synthase: Sput200_2983.
10) From the product of step 8: 6-Hydroxymethyl-7,8-dihydropterin diphosphate => Dihydropteroate. 6-Hydroxymethyl-7,8-dihydropterin diphosphate + 4-Aminobenzoate <=> Diphosphate + Dihydropteroate (R03067, EC 2.5.1.15). Catalysed by dihydropteroate synthase: Sput200_2983.
11) Dihydropteroate => Dihydrofolate. ATP + Dihydropteroate + L-Glutamate <=> ADP + Orthophosphate + Dihydrofolate (R02237, EC 6.3.2.12, 6.3.2.17). Catalysed by dihydrofolate synthase / folylpolyglutamate synthase: Sput200_2463.
12) Dihydrofolate <=> Tetrahydrofolate. Tetrahydrofolate + NAD+ <=> Dihydrofolate + NADH + H+ (R00936, EC 1.5.1.3). Catalysed by dihydrofolate reductase: Sput200_0983. Alternatively: Tetrahydrofolate + NADP+ <=> Dihydrofolate + NADPH + H+ (R00939, EC 1.5.1.3). Catalysed by dihydrofolate reductase: Sput200_0983.

Reaction sequence 9
1) D-Erythrose 4-phosphate <=> 4-Phospho-D-erythronate. D-Erythrose 4-phosphate + NAD+ + H2O <=> 4-Phospho-D-erythronate + NADH + H+ (R01825, EC 1.2.1.72). Catalysed by D-erythrose 4-phosphate dehydrogenase: Sput200_0869.
2) 4-Phospho-D-erythronate <=> 2-Oxo-3-hydroxy-4-phosphobutanoate. 4-Phospho-D-erythronate + NAD+ <=> 2-Oxo-3-hydroxy-4-phosphobutanoate + NADH + H+ (R04210, EC 1.1.1.290). Catalysed by erythronate-4-phosphate dehydrogenase: Sput200_2467.
3) 2-Oxo-3-hydroxy-4-phosphobutanoate <=> O-Phospho-4-hydroxy-L-threonine. O-Phospho-4-hydroxy-L-threonine + 2-Oxoglutarate <=> 2-Oxo-3-hydroxy-4-phosphobutanoate + L-Glutamate (R05085, EC 2.6.1.52). Catalysed by phosphoserine aminotransferase: Sput200_1941.
4) O-Phospho-4-hydroxy-L-threonine => 2-Amino-3-oxo-4-phosphonooxybutyrate. O-Phospho-4-hydroxy-L-threonine + NAD+ <=> 2-Amino-3-oxo-4-phosphonooxybutyrate + NADH + H+ (R05681, EC 1.1.1.262). Catalysed by 4-hydroxythreonine-4-phosphate dehydrogenase: Sput200_0989.
5) 2-Amino-3-oxo-4-phosphonooxybutyrate => 3-Amino-2-oxopropyl phosphate. 2-Amino-3-oxo-4-phosphonooxybutyrate <=> 3-Amino-2-oxopropyl phosphate + CO2 (R07406, EC 1.1.1.262). Catalysed by 4-hydroxythreonine-4-phosphate dehydrogenase: Sput200_0989.

Name of this pathway: Biosynthesis of cofactors - Shewanella putrefaciens 200
KEGG pathway shp01240
Class: Pathway map
